Organism: Bos taurus
Category: Metabolite Pathway / Metabolic
Propagated by homology from SMP0033356

## Description
A triglyceride (TG, triacylglycerol, TAG, or triacylglyceride) is an ester derived from glycerol and three fatty acids. Triglycerides are the main constituents of body fat in humans and other animals, as well as vegetable fat. They are also present in the blood to enable the bidirectional transference of adipose fat and blood glucose from the liver, and are a major component of human skin oils. (Wikipedia) De novo biosynthesis of triglycerides is also known as the phosphatidic acid pathway, and it is mainly associated with the liver and adipose tissue. All membrane-localized enzymes are coloured dark green in the image. First, dihydroxyacetone phosphate (or glycerone phosphate) from glycolysis is used by the cytosolic enzyme glycerol-3-phosphate dehydrogenase [NAD(+)] to synthesize sn-glycerol 3-phosphate. Second, the mitochondrial outer membrane enzyme glycerol-3-phosphate acyltransferase esterifies an acyl-group to the sn-1 position of sn-glycerol 3-phosphate to form 1-acyl-sn-glycerol 3-phosphate (lysophosphatidic acid or LPA). The next three steps are localized to the endoplasmic reticulum membrane. The enzyme 1-acyl-sn-glycerol-3-phosphate acyltransferase converts LPA into phosphatidic acid (1,2-diacyl-sn-glycerol 3-phosphate) by esterifying an acyl-group to the sn-2 position of the glycerol backbone. Next, magnesium-dependent phosphatidate phosphatase catalyzes the conversion of phosphatidic acid into diacylglycerol. Last, the enzyme diacylglycerol O-acyltransferase synthesizes triacylglycerol from diacylglycerol and a fatty acyl-CoA.

## Reactions among these elements
1. Dihydroxyacetone phosphate + NADH => Glycerol 3-phosphate + NAD; catalyst: Glycerol-3-phosphate dehydrogenase [NAD(+)], cytoplasmic (GPD1)
2. γ-Linolenoyl-CoA + Glycerol 3-phosphate => Coenzyme A + LysoPA(18:3(6Z,9Z,12Z)/0:0); catalyst: Glycerol-3-phosphate acyltransferase (GNPAT)
3. LysoPA(18:3(6Z,9Z,12Z)/0:0) + Arachidonyl-CoA => Coenzyme A + PA(18:3(6Z,9Z,12Z)/20:4(5Z,8Z,11Z,14Z)); catalyst: 1-Acyl-sn-glycerol-3-phosphate acyltransferase (AGPAT1)
4. PA(18:3(6Z,9Z,12Z)/20:4(5Z,8Z,11Z,14Z)) + Water => DG(18:3(6Z,9Z,12Z)/20:4(5Z,8Z,11Z,14Z)/0:0) + Phosphate; catalyst: Phosphatidate phosphatase
5. DG(18:3(6Z,9Z,12Z)/20:4(5Z,8Z,11Z,14Z)/0:0) + Dihomo-γ-Linolenoyl-CoA => TG(18:3(6Z,9Z,12Z)/20:4(5Z,8Z,11Z,14Z)/20:3(8Z,11Z,14Z)) + Coenzyme A; catalyst: Diacylglycerol O-acyltransferase

## Proteins
Glycerol-3-phosphate dehydrogenase [NAD(+)], cytoplasmic (GPD1, Q5EA88)

## Metabolites
Arachidonyl-CoA; Coenzyme A; DG(18:3(6Z,9Z,12Z)/20:4(5Z,8Z,11Z,14Z)/0:0); Dihomo-γ-Linolenoyl-CoA; Dihydroxyacetone phosphate; Glycerol 3-phosphate; Hydrogen Ion; LysoPA(18:3(6Z,9Z,12Z)/0:0); NAD; NADH; PA(18:3(6Z,9Z,12Z)/20:4(5Z,8Z,11Z,14Z)); Phosphate; TG(18:3(6Z,9Z,12Z)/20:4(5Z,8Z,11Z,14Z)/20:3(8Z,11Z,14Z)); Water; γ-Linolenoyl-CoA

## References
PMID 16305752, PMID 16276094, PMID 11860120, PMID 19393038, PMID 11827942, PMID 12077321

Pathway: De Novo Triacylglycerol Biosynthesis TG(18:3(6Z,9Z,12Z)/20:4(5Z,8Z,11Z,14Z)/20:3(8Z,11Z,14Z)) (SMP0159594)